One subsystem of AGORA2 Acinetobacter baumannii UMB003, a genome-scale metabolic model of Acinetobacter baumannii UMB003, version 2.01: 4 reactions and 5 genes.

- 4-Hydroxymethylsalicylate + 2 H+ + NADH + O2 → 4-Hydroxymethylcatechol + CO2 + H2O + NAD+ in the cytosol. salicylate,NADH:oxygen oxidoreductase (EC 1.14.13.1), encoded by Acinetobacter_baumannii_UMB003__.RAST.CDS.504 or Acinetobacter_baumannii_UMB003__.RAST.CDS.3613 or Acinetobacter_baumannii_UMB003__.RAST.CDS.2087 or Acinetobacter_baumannii_UMB003__.RAST.CDS.2088.
- 2 H+ + m-Cresotic acid + NADH + O2 → 4-Methylcatechol + CO2 + H2O + NAD+ in the cytosol. salicylate,NADH:oxygen oxidoreductase (EC 1.14.13.1), encoded by Acinetobacter_baumannii_UMB003__.RAST.CDS.2088 or Acinetobacter_baumannii_UMB003__.RAST.CDS.504 or Acinetobacter_baumannii_UMB003__.RAST.CDS.2087 or Acinetobacter_baumannii_UMB003__.RAST.CDS.3613.
- Naphthyl-2-methyl-succinic acid + Succinyl-CoA ⇌ Naphthyl-2-methyl-succinyl-CoA + Succinate in the cytosol. Acetyl-CoA:acetoacetyl-CoA transferase, alpha subunit (EC 2.8.3.8) (EC 2.8.3.-), encoded by unknown gene and Acinetobacter_baumannii_UMB003__.RAST.CDS.930.
- 3-Methylsalicylate + 2 H+ + NADH + O2 → 3-Methylcatechol + CO2 + H2O + NAD+ in the cytosol. salicylate,NADH:oxygen oxidoreductase (EC 1.14.13.1), encoded by Acinetobacter_baumannii_UMB003__.RAST.CDS.2088 or Acinetobacter_baumannii_UMB003__.RAST.CDS.504 or Acinetobacter_baumannii_UMB003__.RAST.CDS.2087 or Acinetobacter_baumannii_UMB003__.RAST.CDS.3613.

Genes: Acinetobacter_baumannii_UMB003__.RAST.CDS.504, Acinetobacter_baumannii_UMB003__.RAST.CDS.3613, Acinetobacter_baumannii_UMB003__.RAST.CDS.2087, Acinetobacter_baumannii_UMB003__.RAST.CDS.2088, Acinetobacter_baumannii_UMB003__.RAST.CDS.930

Subsystem: Naphthalene degradation